One subsystem of Cecum.out.p_ctg.gfa.seq.fa.len.circular.fa.120 (ParkinsonLab/ChickenGIT_modeling), a genome-scale metabolic model of an organism or community that the file does not name: 25 reactions and 1 gene.

reaction | equation | compartment | EC | gene rule | PMID
2,5-dioxopentanoate:NADP+ 5-oxidoreductase | H2O + NADP + 2,5-Dioxopentanoate <=> 2 H+ + NADPH + 2-Oxoglutarate | cytosol | 1.2.1.3, 1.1.1.70 | Cecum_out_p_ctg_gfa_seq_fa_len_circular__975947_978526 | -
Acetaldehyde:NAD+ oxidoreductase | H2O + NAD + Acetaldehyde => 2 H+ + NADH + Acetate | cytosol | 1.2.1.3, 1.1.1.70 | Cecum_out_p_ctg_gfa_seq_fa_len_circular__975947_978526 | -
3-aminopropanal:NAD+ oxidoreductase | 2 H+ + NADH + beta-Alanine <=> H2O + NAD + 3-Aminopropanal | cytosol | 1.2.1.3, 1.1.1.70 | Cecum_out_p_ctg_gfa_seq_fa_len_circular__975947_978526 | -
D-Glyceraldehyde:NAD+ oxidoreductase | H2O + NAD + D-Glyceraldehyde => 2 H+ + NADH + Glycerate | cytosol | 1.2.1.3, 1.1.1.70 | Cecum_out_p_ctg_gfa_seq_fa_len_circular__975947_978526 | -
4-Aminobutyraldehyde:NAD+ oxidoreductase | H2O + NADP + 4-Aminobutanal => 2 H+ + NADPH + GABA | cytosol | 1.2.1.3, 1.1.1.70 | Cecum_out_p_ctg_gfa_seq_fa_len_circular__975947_978526 | -
4-aminobutanal:NAD+ 1-oxidoreductase | H2O + NAD + 4-Aminobutanal => 2 H+ + NADH + GABA | cytosol | 1.2.1.3, 1.1.1.70 | Cecum_out_p_ctg_gfa_seq_fa_len_circular__975947_978526 | -
Indole-3-acetaldehyde:NAD+ oxidoreductase | H2O + NAD + Indoleacetaldehyde <=> 2 H+ + NADH + Indoleacetate | cytosol | 1.2.1.3, 1.1.1.70 | Cecum_out_p_ctg_gfa_seq_fa_len_circular__975947_978526 | -
2-Propyn-1-al:NAD+ oxidoreductase | H2O + NAD + 2-Propyn-1-al <=> 2 H+ + NADH + Propynoate | cytosol | 1.2.1.3, 1.1.1.70 | Cecum_out_p_ctg_gfa_seq_fa_len_circular__975947_978526 | -
D-Glucuronolactone:NAD+ oxidoreductase | 2 H2O + NAD + Glucurone => 3 H+ + NADH + D-Glucarate | cytosol | 1.2.1.3, 1.1.1.70 | Cecum_out_p_ctg_gfa_seq_fa_len_circular__975947_978526 | -
4-Trimethylammoniobutanal:NAD+ 1-oxidoreductase | H2O + NAD + 4-Trimethylammoniobutanal <=> 2 H+ + NADH + gamma-butyrobetaine | cytosol | 1.2.1.3, 1.1.1.70 | Cecum_out_p_ctg_gfa_seq_fa_len_circular__975947_978526 | -
3,4-Dihydroxyphenylacetaldehyde:NAD+ oxidoreductase | H2O + NAD + Protocatechuatealdehyde <=> 2 H+ + NADH + Homoprotocatechuate | cytosol | 1.2.1.3, 1.1.1.70 | Cecum_out_p_ctg_gfa_seq_fa_len_circular__975947_978526 | -
(S)-Methylmalonate semialdehyde:NAD+ oxidoreductase | H2O + NAD + 3-Oxo-2-methylpropanoate <=> 2 H+ + NADH + Methylmalonate | cytosol | 1.2.1.3, 1.1.1.70 | Cecum_out_p_ctg_gfa_seq_fa_len_circular__975947_978526 | -
Imidazole acetaldehyde:NAD+ oxidoreductase | H2O + NAD + Imidazole acetaldehyde <=> 2 H+ + NADH + 4-Imidazoleacetate | cytosol | 1.2.1.3, 1.1.1.70 | Cecum_out_p_ctg_gfa_seq_fa_len_circular__975947_978526 | -
3alpha,7alpha-Dihydroxy-5beta-cholestan-26-al:NAD+ oxidoreductase | H2O + NAD + 3alpha,7alpha-Dihydroxy-5beta-cholestan-26-al <=> 2 H+ + NADH + 3alpha,7alpha-Dihydroxy-5beta-cholestanate | cytosol | 1.2.1.3, 1.1.1.70 | Cecum_out_p_ctg_gfa_seq_fa_len_circular__975947_978526 | -
3,4-Dihydroxymandelaldehyde:NAD+ oxidoreductase | H2O + NAD + 3,4-Dihydroxymandelaldehyde <=> 2 H+ + NADH + Dihydroxymandelic acid | cytosol | 1.2.1.3, 1.1.1.70 | Cecum_out_p_ctg_gfa_seq_fa_len_circular__975947_978526 | -
3-Methoxy-4-hydroxyphenylglycolaldehyde:NAD+ oxidoreductase | H2O + NAD + 3-Methoxy-4-hydroxyphenylglycolaldehyde <=> 2 H+ + NADH + Vanillylmandelic acid | cytosol | 1.2.1.3, 1.1.1.70 | Cecum_out_p_ctg_gfa_seq_fa_len_circular__975947_978526 | -
5-Hydroxyindoleacetaldehyde:NAD+ oxidoreductase | H2O + NAD + 5-Hydroxyindoleacetaldehyde <=> 2 H+ + NADH + 5-Hydroxyindoleacetate | cytosol | 1.2.1.3, 1.1.1.70 | Cecum_out_p_ctg_gfa_seq_fa_len_circular__975947_978526 | -
N4-Acetylaminobutanal:NAD+ oxidoreductase | H2O + NAD + N4-Acetylaminobutanal <=> 2 H+ + NADH + 4-Acetamidobutanoate | cytosol | 1.2.1.3, 1.1.1.70 | Cecum_out_p_ctg_gfa_seq_fa_len_circular__975947_978526 | -
Chloroacetaldehyde:NAD+ oxidoreductase | H2O + NAD + 2-Chloroethanal <=> 2 H+ + NADH + Chloroacetic acid | cytosol | 1.2.1.3, 1.1.1.70 | Cecum_out_p_ctg_gfa_seq_fa_len_circular__975947_978526 | -
Aldehyde:NAD+ oxidoreductase | H2O + NAD + Perillaldehyde <=> 2 H+ + NADH + Perillic acid | cytosol | 1.2.1.3, 1.1.1.70 | Cecum_out_p_ctg_gfa_seq_fa_len_circular__975947_978526 | -
1-octanal dehydrogenase (NAD+) | H2O + NAD + octanal <=> 2 H+ + NADH + octanoate | cytosol | 1.2.1.3, 1.1.1.70 | Cecum_out_p_ctg_gfa_seq_fa_len_circular__975947_978526 | -
fatty aldehyde dehydrogenase | H2O + NAD + 1-Octanal <=> 2 H+ + NADH + octanoate | cytosol | 1.2.1.3, 1.1.1.70 | Cecum_out_p_ctg_gfa_seq_fa_len_circular__975947_978526 | -
aldehyde dehydrogenase, putative / antiquitin, putative | H2O + Acetaldehyde + NADP => 2 H+ + Acetate + NADPH | cytosol | 1.2.1.3, 1.1.1.70 | Cecum_out_p_ctg_gfa_seq_fa_len_circular__975947_978526 | -
3-Butyn-1-al:NAD+ oxidoreductase | H2O + NAD + 3-Butyn-1-al <=> 2 H+ + NADH + 3-Butynoate | cytosol | 1.2.1.3, 1.1.1.70 | Cecum_out_p_ctg_gfa_seq_fa_len_circular__975947_978526 | -
ALDEHYDE DEHYDROGENASE | H2O + NAD + 2-Oxopropanal => 2 H+ + Pyruvate + NADH | cytosol | 1.2.1.3, 1.1.1.70 | Cecum_out_p_ctg_gfa_seq_fa_len_circular__975947_978526 | -

Subsystem: aromatic biogenic amine degradation (bacteria)